One subsystem of Skeletal Muscle ['T3(81448)'] (ACabbia/tissueModels-distance), a genome-scale metabolic model of an organism or community that the file does not name: 81 reactions and 9 genes.
The model file names no subsystems; reactions are grouped by the subsystem or pathway that their identifiers have in BiGG, VMH, KEGG or MetaCyc, so a group may be only a fragment of its pathway.

- acetoacetate [cytoplasm] <=> acetoacetate [peroxisome]. acetoacetate intracellular transport unknown mechanism, no gene assigned.
- acetaldehyde [peroxisome] <=> acetaldehyde [cytoplasm]. acetaldehyde peroxisomal diffusion, no gene assigned.
- (7Z,10Z,13Z,16Z)-docosatetraenoyl-CoA(4-) [cytoplasm] <=> (7Z,10Z,13Z,16Z)-docosatetraenoyl-CoA(4-) [peroxisome]. fatty acid intracellular transport, no gene assigned.
- 2-oxoglutarate(2-) [cytoplasm] <=> 2-oxoglutarate(2-) [peroxisome]. AKG transporter, peroxisome, no gene assigned.
- 2-oxoglutarate(2-) [cytoplasm] + isocitrate(3-) [peroxisome] <=> 2-oxoglutarate(2-) [peroxisome] + isocitrate(3-) [cytoplasm]. Active transport, no gene assigned.
- icosanoyl-CoA [cytoplasm] <=> icosanoyl-CoA [peroxisome]. fatty acid intracellular transport, no gene assigned.
- arachidonoyl-CoA(4-) [cytoplasm] <=> arachidonoyl-CoA(4-) [peroxisome]. fatty acid intracellular transport, no gene assigned.
- docosahexaenoyl-CoA(4-) [cytoplasm] <=> docosahexaenoyl-CoA(4-) [peroxisome]. fatty acid intracellular transport, no gene assigned.
- (7Z,10Z,13Z,16Z,19Z)-docosapentaenoyl-CoA(4-) [cytoplasm] <=> (7Z,10Z,13Z,16Z,19Z)-docosapentaenoyl-CoA(4-) [peroxisome]. fatty acid intracellular transport, no gene assigned.
- carbon dioxide [cytoplasm] <=> carbon dioxide [peroxisome]. CO2 peroxisomal transport, no gene assigned.
- coenzyme A(4-) [cytoplasm] <=> coenzyme A(4-) [peroxisome]. coenzyme A transport, peroxisomal, no gene assigned.
- butyryl-CoA(4-) + (R)-carnitine <=> O-butanoylcarnitine + coenzyme A(4-) in the peroxisome. esterification of butyrylcoa to butyrylcarnitine for transport, encoded by HGNC:2366.
- O-butanoylcarnitine [peroxisome] <=> O-butanoylcarnitine [cytoplasm]. transport of bytyrylcarnitine from peroxisomes, encoded by HGNC:1421.
- (R)-carnitine + hexanoyl-CoA(4-) <=> O-hexanoylcarnitine + coenzyme A(4-) in the peroxisome. esterification of of hexanoylcoa for transport  into cytosol, encoded by HGNC:2366.
- O-hexanoylcarnitine [peroxisome] <=> O-hexanoylcarnitine [cytoplasm]. transport of hexanoylcarnitine into cytosol, encoded by HGNC:1421.
- O-(4,8-dimethylnonanoyl)carnitine [peroxisome] <=> O-(4,8-dimethylnonanoyl)carnitine [mitochondrion]. carnitine transport peroxisome to mitochondria, no gene assigned.
- docosa-4,7,10,13,16-pentaenoyl coenzyme A [cytoplasm] <=> docosa-4,7,10,13,16-pentaenoyl coenzyme A [peroxisome]. fatty acid intracellular transport, no gene assigned.
- 3alpha,7alpha-dihydroxy-5beta-cholestan-26-oic acid [mitochondrion] <=> 3alpha,7alpha-dihydroxy-5beta-cholestan-26-oic acid [peroxisome]. lipid, flip-flop intracellular transport, no gene assigned.
- ethanol [cytoplasm] <=> ethanol [peroxisome]. ethanol reversible peroxisomal transport, no gene assigned.
- FADH2(2-) [cytoplasm] <=> FADH2(2-) [peroxisome]. FADH2 transporter, peroxisomal, no gene assigned.
- FAD [cytoplasm] <=> FAD [peroxisome]. FAD transporter, peroxisomal, no gene assigned.
- formyl-CoA(4-) [peroxisome] <=> formyl-CoA(4-) [cytoplasm]. formyl coa transport, no gene assigned.
- 2-trans,6-trans-farnesyl diphosphate(3-) [peroxisome] <=> 2-trans,6-trans-farnesyl diphosphate(3-) [cytoplasm]. lipid, flip-flop intracellular transport, no gene assigned.
- 2-trans,6-trans-farnesyl diphosphate(3-) [peroxisome] <=> 2-trans,6-trans-farnesyl diphosphate(3-) [endoplasmic reticulum]. lipid, flip-flop intracellular transport, no gene assigned.
- glyoxylate [cytoplasm] <=> glyoxylate [peroxisome]. glyoxylate transport, peroxisomal, no gene assigned.
- glycolate [cytoplasm] => glycolate [peroxisome]. glycolate transport into peroxisome, no gene assigned.
- glycine [cytoplasm] <=> glycine [peroxisome]. glycine passive transport to peroxisome, no gene assigned.
- hydrogen peroxide [cytoplasm] <=> hydrogen peroxide [peroxisome]. hydrogen peroxide peroxisomal transport via diffusion, no gene assigned.
- water [cytoplasm] <=> water [peroxisome]. H2O transport, peroxisomal, no gene assigned.
- (E)-hexadec-2-enoyl-CoA(4-) [cytoplasm] <=> (E)-hexadec-2-enoyl-CoA(4-) [peroxisome]. hdd2coa intracellular transport, no gene assigned.
- hexacosanoyl-CoA(4-) [cytoplasm] <=> hexacosanoyl-CoA(4-) [peroxisome]. fatty acid intracellular transport, no gene assigned.
- (3S)-3-hydroxy-3-methylglutaryl-CoA [cytoplasm] <=> (3S)-3-hydroxy-3-methylglutaryl-CoA [peroxisome]. Hydroxymethylglutaryl-CoA reversible peroxisomal transport, no gene assigned.
- 3-hydroxypyruvate [cytoplasm] <=> 3-hydroxypyruvate [peroxisome]. hydroxypyruate transport, peroxisomal, no gene assigned.
- proton [cytoplasm] <=> proton [peroxisome]. H transporter, peroxisome, no gene assigned.
- isopentenyl diphosphate(3-) [peroxisome] <=> isopentenyl diphosphate(3-) [cytoplasm]. Isopentenyl diphosphate transport (peroxisome), no gene assigned.
- tetracosanoyl-CoA(4-) [cytoplasm] <=> tetracosanoyl-CoA(4-) [peroxisome]. fatty acid intracellular transport, no gene assigned.
- NADPH(4-) [cytoplasm] => NADPH(4-) [peroxisome]. NADPH transporter, peroxisome, no gene assigned.
- NADP(3-) [peroxisome] => NADP(3-) [cytoplasm]. NADP transporter, peroxisome, no gene assigned.
- sodium(1+) [cytoplasm] <=> sodium(1+) [peroxisome]. sodium transport via diffusion (perioxisome), no gene assigned.
- ammonium [cytoplasm] <=> ammonium [peroxisome]. ammonia peroxisomal transport, no gene assigned.
- (15Z)-tetracosenoyl-CoA(4-) [cytoplasm] <=> (15Z)-tetracosenoyl-CoA(4-) [peroxisome]. fatty acid intracellular transport, no gene assigned.
- superoxide [cytoplasm] <=> superoxide [peroxisome]. superoxide anion transport via diffusion (peroxisome), no gene assigned.
- dioxygen [cytoplasm] <=> dioxygen [peroxisome]. O2  transport, peroxisomal, no gene assigned.
- octanoyl-CoA(4-) [cytoplasm] <=> octanoyl-CoA(4-) [peroxisome]. fatty acid intracellular transport, no gene assigned.
- oleoyl-CoA(4-) [cytoplasm] <=> oleoyl-CoA(4-) [peroxisome]. fatty acid intracellular transport, no gene assigned.
- diphosphate(3-) [cytoplasm] <=> diphosphate(3-) [peroxisome]. Diphosphate transporter, peroxisome, no gene assigned.
- Pristanal c [peroxisome] <=> Pristanal c [cytoplasm]. pristanal peroxisomal transport, no gene assigned.
- pristanic acid [peroxisome] <=> pristanic acid [cytoplasm]. prist peroxisomal transport, no gene assigned.
- phytanoyl-CoA(4-) [cytoplasm] <=> phytanoyl-CoA(4-) [peroxisome]. Sterol carrier protein 2, encoded by HGNC:10606.
- 4,8 dimethylnonanoyl-CoA [cytoplasm] <=> 4,8 dimethylnonanoyl-CoA [peroxisome]. Sterol carrier protein 2, encoded by HGNC:10606.
- L-serine [cytoplasm] <=> L-serine [peroxisome]. L-serine transport, peroxisomal, no gene assigned.
- (6Z,9Z,12Z,15Z,18Z,21Z)-tetracosahexaenoyl-CoA(4-) [cytoplasm] <=> (6Z,9Z,12Z,15Z,18Z,21Z)-tetracosahexaenoyl-CoA(4-) [peroxisome]. fatty acid intracellular transport, no gene assigned.
- (6Z,9Z,12Z,15Z,18Z)-tetracosapentaenoyl-CoA [cytoplasm] <=> (6Z,9Z,12Z,15Z,18Z)-tetracosapentaenoyl-CoA [peroxisome]. fatty acid intracellular transport, no gene assigned.
- (6Z,9Z,12Z,15Z,18Z)-tetracosapentaenoyl-CoA(4-) [cytoplasm] <=> (6Z,9Z,12Z,15Z,18Z)-tetracosapentaenoyl-CoA(4-) [peroxisome]. fatty acid intracellular transport, no gene assigned.
- 3alpha,7alpha,12alpha-trihydroxy-5beta-cholestan-26-oic acid [mitochondrion] <=> 3alpha,7alpha,12alpha-trihydroxy-5beta-cholestan-26-oic acid [peroxisome]. lipid, flip-flop intracellular transport, no gene assigned.
- (5Z,8Z,11Z,14Z,17Z)-icosapentaenoyl-CoA(4-) [cytoplasm] <=> (5Z,8Z,11Z,14Z,17Z)-icosapentaenoyl-CoA(4-) [peroxisome]. fatty acid intracellular transport, no gene assigned.
- taurine [cytoplasm] => taurine [peroxisome]. Neurotransmitter:Sodium Symporter (NSS) TCDB:2.A.22.3.3, encoded by HGNC:11052.
- (R)-mevalonate [cytoplasm] <=> (R)-mevalonate [peroxisome]. MCT 1 Transport reaction, encoded by HGNC:10922.
- choloyl-CoA(4-) [peroxisome] <=> choloyl-CoA(4-) [cytoplasm]. Postulated transport reaction, no gene assigned.
- ATP(4-) [endoplasmic reticulum] + 3alpha,7alpha-dihydroxy-5beta-cholestan-26-oyl-CoA [endoplasmic reticulum] + water [endoplasmic reticulum] => ADP(3-) [endoplasmic reticulum] + 3alpha,7alpha-dihydroxy-5beta-cholestan-26-oyl-CoA [peroxisome] + proton [endoplasmic reticulum] + hydrogenphosphate [endoplasmic reticulum]. Postulated transport reaction, no gene assigned.
- ATP(4-) [endoplasmic reticulum] + (25R)-3alpha,7alpha,12alpha-trihydroxy-5beta-cholestan-26-oyl-CoA(4-) [endoplasmic reticulum] + water [endoplasmic reticulum] => ADP(3-) [endoplasmic reticulum] + (25R)-3alpha,7alpha,12alpha-trihydroxy-5beta-cholestan-26-oyl-CoA(4-) [peroxisome] + proton [endoplasmic reticulum] + hydrogenphosphate [endoplasmic reticulum]. Postulated transport reaction, no gene assigned.
- chenodeoxycholoyl-CoA [peroxisome] <=> chenodeoxycholoyl-CoA [cytoplasm]. Postulated transport reaction, no gene assigned.
- propionyl-CoA(4-) [cytoplasm] <=> propionyl-CoA(4-) [peroxisome]. Postulated transport reaction, no gene assigned.
- proton [peroxisome] + (S)-lactate [peroxisome] <=> proton [cytoplasm] + (S)-lactate [cytoplasm]. Major Facilitator(MFS) TCDB:2.A.1.13.1, encoded by HGNC:10922.
- ATP(4-) [cytoplasm] + water [cytoplasm] + 3alpha,7alpha,12alpha-trihydroxy-5beta-cholestan-26-oic acid [cytoplasm] => ADP(3-) [cytoplasm] + proton [cytoplasm] + hydrogenphosphate [cytoplasm] + 3alpha,7alpha,12alpha-trihydroxy-5beta-cholestan-26-oic acid [peroxisome]. ATP-binding Cassette (ABC) TCDB:3.A.1.203.1, encoded by HGNC:67.
- ATP(4-) [cytoplasm] + 3alpha,7alpha-dihydroxy-5beta-cholestan-26-oic acid [cytoplasm] + water [cytoplasm] => ADP(3-) [cytoplasm] + 3alpha,7alpha-dihydroxy-5beta-cholestan-26-oic acid [peroxisome] + proton [cytoplasm] + hydrogenphosphate [cytoplasm]. ATP-binding Cassette (ABC) TCDB:3.A.1.203.1, encoded by HGNC:67.
- O-(4,8-dimethylnonanoyl)carnitine [peroxisome] <=> O-(4,8-dimethylnonanoyl)carnitine [cytoplasm]. transport of dimethylnonanoylcarnitine from peroxisomes to cytosol, encoded by HGNC:1421.
- ATP(4-) [cytoplasm] + 13-docosenoylcoa [cytoplasm] + water [cytoplasm] => ADP(3-) [cytoplasm] + 13-docosenoylcoa [peroxisome] + proton [cytoplasm] + hydrogenphosphate [cytoplasm]. transport of 13-docosenoylcoa into peroxisomes, encoded by HGNC:61 and HGNC:66.
- ATP(4-) [cytoplasm] + behenoyl-CoA(4-) [cytoplasm] + water [cytoplasm] => ADP(3-) [cytoplasm] + behenoyl-CoA(4-) [peroxisome] + proton [cytoplasm] + hydrogenphosphate [cytoplasm]. transport of behenoylcoa into peroxisomes, encoded by HGNC:61 and HGNC:66.
- ATP(4-) [cytoplasm] + water [cytoplasm] + phytanoyl-CoA(4-) [cytoplasm] => ADP(3-) [cytoplasm] + proton [cytoplasm] + phytanoyl-CoA(4-) [peroxisome] + hydrogenphosphate [cytoplasm]. transport of phytanoylcoa from cytosol to peroxisomes., encoded by HGNC:67.
- ATP(4-) [cytoplasm] + water [cytoplasm] + stearoyl-CoA(4-) [cytoplasm] => ADP(3-) [cytoplasm] + proton [cytoplasm] + hydrogenphosphate [cytoplasm] + stearoyl-CoA(4-) [peroxisome]. transport of Stearoyl-CoA from cytosol to peroxisomes, encoded by HGNC:61.
- ATP(4-) [cytoplasm] + water [cytoplasm] + (6Z,9Z,12Z,15Z)-octadecatetraenoyl-CoA(4-) [cytoplasm] => ADP(3-) [cytoplasm] + proton [cytoplasm] + hydrogenphosphate [cytoplasm] + (6Z,9Z,12Z,15Z)-octadecatetraenoyl-CoA(4-) [peroxisome]. transport of stearidonylcoa into peroxisomes., encoded by HGNC:61.
- (S)-lactate [peroxisome] => (S)-lactate [cytoplasm]. Lactate transport, no gene assigned.
- (R)-carnitine [cytoplasm] + O-propanoylcarnitine [peroxisome] => (R)-carnitine [peroxisome] + O-propanoylcarnitine [cytoplasm]. carnitine-propcarnitine carrier, peroxisomal, no gene assigned.
- O-malonylcarnitine [cytoplasm] + (R)-carnitine [peroxisome] => O-malonylcarnitine [peroxisome] + (R)-carnitine [cytoplasm]. Facilitated diffusion, no gene assigned.
- O-acetyl-L-carnitine [peroxisome] + (R)-carnitine [cytoplasm] => O-acetyl-L-carnitine [cytoplasm] + (R)-carnitine [peroxisome]. carnitine-acetylcarnitine carrier, peroxisomal, encoded by HGNC:2342.
- O-octanoyl-L-carnitine [peroxisome] + (R)-carnitine [cytoplasm] => O-octanoyl-L-carnitine [cytoplasm] + (R)-carnitine [peroxisome]. COT Facilitated diffusion, encoded by HGNC:2366.
- (R)-carnitine [cytoplasm] + O-linoelaidylcarnitine [peroxisome] => (R)-carnitine [peroxisome] + O-linoelaidylcarnitine [cytoplasm]. Facilitated diffusion, no gene assigned.
- C20:4 carnitine [endoplasmic reticulum] + (R)-carnitine [cytoplasm] <=> C20:4 carnitine [cytoplasm] + (R)-carnitine [endoplasmic reticulum]. Facilitated diffusion, no gene assigned.
- pristanoyl-CoA [peroxisome] <=> pristanoyl-CoA [cytoplasm]. pristcoa peroxisomal transport, no gene assigned.
- ATP(4-) [cytoplasm] + water [cytoplasm] + pristanoyl-CoA [cytoplasm] => ADP(3-) [cytoplasm] + proton [cytoplasm] + hydrogenphosphate [cytoplasm] + pristanoyl-CoA [peroxisome]. transport of pristanoylcoa from cytosol to peroxisomes., encoded by HGNC:67.

Genes: HGNC:2366, HGNC:2342, HGNC:10606, HGNC:11052, HGNC:10922, HGNC:67, HGNC:1421, HGNC:61, HGNC:66

Subsystem: Transport, Peroxisomal